One subsystem of AGORA2 Escherichia coli O104 H4 str 2011C 3493, a genome-scale metabolic model of Escherichia coli O104 H4 str 2011C 3493, version 2.01: 204 reactions and 66 genes (part 1 of 2).

1. Acetyl-CoA:1-alkyl-sn-glycero-3-phosphate 2-O-acetyltransferase
   1-alkyl-sn-glycerol 3-phosphate(1-) + Acetyl-CoA + H+ <=> 2-Acetyl-1-alkyl-sn-glycero-3-phosphate + CoA  (cytosol)
   Genes: O3K_11225

2. 14-methyl-hexa-decanoyl-ACP[acyl-carrier-protein] transferase, EC 2.3.1.180
   14-methyl-hexa-decanoyl-ACP + CoA <=> acyl carrier protein + fa12coa,Anteiso-C17:0 CoA Anteisoheptadecanoyl-CoA  (cytosol)
   Genes: O3K_15100

3. 2-methylbutanoyl-CoA[acyl-carrier-protein] transferase, EC 2.3.1.180
   2-methylbutanoyl-CoA(4-) + acyl carrier protein <=> 2-methylbutanoyl-ACP,2-methylbutyryl-ACP + CoA  (cytosol)
   Genes: O3K_15100

4. 12-methyl-tetra-decanoyl-ACP[acyl-carrier-protein] transferase, EC 2.3.1.180
   12-methyl-tetra-decanoyl-ACP + CoA <=> acyl carrier protein + fa4coa,Anteiso-C15:0 CoA Anteisopentadecanoyl-CoA  (cytosol)
   Genes: O3K_15100

5. 2-methylpropionyl-CoA[acyl-carrier-protein] transferase, EC 2.3.1.180
   acyl carrier protein + isobutyryl-CoA(4-) <=> 2-methylpropionyl-ACP,isobutyryl-ACP + CoA  (cytosol)
   Genes: O3K_15100

6. 14-methyl-pentadecanoyl-ACP[acyl-carrier-protein] transferase, EC 2.3.1.180
   14-methyl-pentadecanoyl-ACP + CoA <=> acyl carrier protein + fa6coa,Iso-C16:0 CoA Isohexadecanoyl-CoA  (cytosol)
   Genes: O3K_15100

7. 15-methyl-hexa-decanoyl-ACP[acyl-carrier-protein] transferase, EC 2.3.1.180
   15-methyl-hexa-decanoyl-ACP + CoA <=> acyl carrier protein + fa11coa, Iso-C17:0 CoA Isoheptadecanoyl-CoA  (cytosol)
   Genes: O3K_15100

8. 13-methyl-tetra-decanoyl-ACP[acyl-carrier-protein] transferase, EC 2.3.1.180
   13-methyl-tetra-decanoyl-ACP + CoA <=> acyl carrier protein + fa3coa,Iso-C15:0 CoA Isopentadecanoyl-CoA  (cytosol)
   Genes: O3K_15100

9. 12-methyl-tridecanoyl-ACP[acyl-carrier-protein] transferase, EC 2.3.1.180
   12-methyl-tridecanoyl-ACP + CoA <=> acyl carrier protein + fa1coa,Iso-C14:0 CoA Isotetradecanoyl-CoA  (cytosol)
   Genes: O3K_15100

10. 3-methylbutanoyl-CoA[acyl-carrier-protein] transferase, EC 2.3.1.180
   acyl carrier protein + Isovaleryl-CoA <=> 3-methylbutanoyl-ACP,isovaleryl-ACP + CoA  (cytosol)
   Genes: O3K_15100

11. hexadecanoyl-ACP[acyl-carrier-protein] transferase, EC 2.3.1.180
   CoA + Palmitoyl-ACP (n-C16:0ACP) <=> acyl carrier protein + Palmitoyl-CoA (n-C16:0CoA)  (cytosol)
   Genes: O3K_15100

12. stearyl-ACP[acyl-carrier-protein] transferase, EC 2.3.1.180
   CoA + Octadecanoyl-ACP (n-C18:0ACP) <=> acyl carrier protein + Stearoyl-CoA (n-C18:0CoA)  (cytosol)
   Genes: O3K_15100

13. tetradecanoyl-ACP[acyl-carrier-protein] transferase, EC 2.3.1.180
   CoA + Myristoyl-ACP (n-C14:0ACP) <=> acyl carrier protein + Tetradecanoyl-CoA (n-C14:0CoA)  (cytosol)
   Genes: O3K_15100

14. myristoyl-1-acylglycerol-3-phosphate O-acyltransferase, EC 2.3.1.51
   1-tetradecanoyl-sn-glycerol 3-phosphate + Tetradecanoyl-CoA (n-C14:0CoA) => CoA + 1,2-ditetradecanoyl-sn-glycerol 3-phosphate  (cytosol)
   Genes: O3K_03840 or YP_006777498.1

15. CDP-diacylglycerol synthetase (n-C14:0), EC 2.7.7.41
   CTP + H+ + 1,2-ditetradecanoyl-sn-glycerol 3-phosphate => CDP-1,2-ditetradecanoylglycerol + Diphosphate  (cytosol)
   Genes: O3K_13450 or O3K_20695

16. CDP-Diacylglycerol pyrophostatase (n-C14:0), EC 3.6.1.26
   CDP-1,2-ditetradecanoylglycerol + H2O => CMP + 2 H+ + 1,2-ditetradecanoyl-sn-glycerol 3-phosphate  (cytosol)
   Genes: O3K_24275 or YP_006781501.1

17. Phosphatidylglycerol synthase (n-C14:0), EC 2.7.8.5
   CDP-1,2-ditetradecanoylglycerol + Glycerol 3-phosphate => CMP + H+ + Phosphatidylglycerophosphate (ditetradecanoyl, n-C14:0)  (cytosol)
   Genes: O3K_10075 or O3K_13455

18. phosphatidylglycerol phosphate phosphatase (n-C14:0), EC 3.1.3.27
   H2O + Phosphatidylglycerophosphate (ditetradecanoyl, n-C14:0) => Phosphatidylglycerol (ditetradecanoyl, n-C14:0) + phosphate  (cytosol)
   Genes: (YP_006780554.1 or O3K_19415) or (YP_006779476.1 or O3K_13950)

19. myristoyl-cardiolipin synthase, EC 2.7.8.-
   2 Phosphatidylglycerol (ditetradecanoyl, n-C14:0) <=> cardiolipin (tetratetradecanoyl, n-C14:0) + Glycerol  (cytosol)
   Genes: O3K_17405 or O3K_14400 or YP_006779566.1

20. palmitoyl-cardiolipin synthase, EC 2.7.8.-
   2 Phosphatidylglycerol (dihexadecanoyl, n-C16:0) <=> cardiolipin (tetrahexadecanoyl, n-C16:0) + Glycerol  (cytosol)
   Genes: YP_006779566.1 or O3K_17405 or O3K_14400

21. stearoyl-cardiolipin synthase, EC 2.7.8.-
   2 Phosphatidylglycerol (dioctadecanoyl, n-C18:0) <=> cardiolipin (tetraoctadecanoyl, n-C18:0) + Glycerol  (cytosol)
   Genes: O3K_14400 or O3K_17405 or YP_006779566.1

22. anteisopentadecanoyl-cardiolipin synthase, EC 2.7.8.-
   2 Phosphatidylglycerol (12-methyl-tetradecanoyl, anteiso-C15) <=> cardiolipin (12-methyl-tetradecanoyl, anteiso-C15) + Glycerol  (cytosol)
   Genes: O3K_17405 or O3K_14400 or YP_006779566.1

23. anteisoheptadecanoyl-cardiolipin synthase, EC 2.7.8.-
   2 Phosphatidylglycerol (14-methyl-hexadecanoyl, anteiso-C17) <=> cardiolipin (14-methyl-hexadecanoyl, anteiso-C17) + Glycerol  (cytosol)
   Genes: YP_006779566.1 or O3K_14400 or O3K_17405

24. isotetradecanoyl-cardiolipin synthase, EC 2.7.8.-
   2 Phosphatidylglycerol (12-methyltridecanoyl, iso-C14) <=> cardiolipin (12-methyl-tridecanoyl, iso-C14) + Glycerol  (cytosol)
   Genes: O3K_14400 or O3K_17405 or YP_006779566.1

25. isopentadecanoyl-cardiolipin synthase, EC 2.7.8.-
   2 Phosphatidylglycerol (13-methyltetradecanoyl, iso-C15) <=> cardiolipin (13-methyl-tetradecanoyl, iso-C15) + Glycerol  (cytosol)
   Genes: O3K_17405 or O3K_14400 or YP_006779566.1

26. isohexadecanoyl-cardiolipin synthase, EC 2.7.8.-
   2 Phosphatidylglycerol (14-methylpentadecanoyl, iso-C16) <=> cardiolipin (14-methyl-pentadecanoyl, iso-C16) + Glycerol  (cytosol)
   Genes: O3K_17405 or O3K_14400 or YP_006779566.1

27. isoheptadecanoyl-cardiolipin synthase, EC 2.7.8.-
   2 Phosphatidylglycerol (15-methyl-hexadecanoyl, iso-C17) <=> cardiolipin (15-methyl-hexadecanoyl, iso-C17) + Glycerol  (cytosol)
   Genes: O3K_17405 or O3K_14400 or YP_006779566.1

28. Glycerol dehydrogenase, EC 1.1.1.6
   Glycerol + NAD+ => glycerone + H+ + NADH  (cytosol)
   Genes: (O3K_18590 or O3K_24100 or YP_006781468.1) or (O3K_18590 or O3K_24100 or YP_006781468.1)

29. Glycerol Kinase, EC 2.7.1.30
   ATP + Glycerol => ADP + Glycerol 3-phosphate + H+  (cytosol)
   Genes: O3K_24235 or YP_006781493.1

30. glycerol-3-phosphate acyltransferase (C12:0), EC 2.3.1.15
   Dodecanoyl-ACP (n-C12:0ACP) + Glycerol 3-phosphate => 1-acyl-sn-glycerol 3-phosphate(2-) + acyl carrier protein  (cytosol)
   Genes: (YP_006781379.1 or O3K_23650) or (O3K_15110 and O3K_03655)

31. 1-tetradecanoyl-sn-glycerol 3-phosphate O-acyltransferase (n-C12:0), EC 2.3.1.51
   1-acyl-sn-glycerol 3-phosphate(2-) + Dodecanoyl-ACP (n-C12:0ACP) => acyl carrier protein + 1,2-didodecanoyl-sn-glycerol 3-phosphate  (cytosol)
   Genes: O3K_03840 or YP_006777498.1

32. CDP-diacylglycerol synthetase (n-C12:0), EC 2.7.7.41
   CTP + H+ + 1,2-didodecanoyl-sn-glycerol 3-phosphate => CDP-1,2-didodecanoylglycerol + Diphosphate  (cytosol)
   Genes: O3K_20695 or O3K_13450

33. CDP-Diacylglycerol pyrophostatase (n-C12:0), EC 3.6.1.26
   CDP-1,2-didodecanoylglycerol + H2O => CMP + 2 H+ + 1,2-didodecanoyl-sn-glycerol 3-phosphate  (cytosol)
   Genes: O3K_24275 or YP_006781501.1

34. Phosphatidylglycerol synthase (n-C12:0), EC 2.7.8.5
   CDP-1,2-didodecanoylglycerol + Glycerol 3-phosphate => CMP + H+ + Phosphatidylglycerophosphate (didodecanoyl, n-C12:0)  (cytosol)
   Genes: O3K_13455 or O3K_10075

35. phosphatidylglycerol phosphate phosphatase (n-C14:0), EC 3.1.3.27
   H2O + Phosphatidylglycerophosphate (didodecanoyl, n-C12:0) => Phosphatidylglycerol (didodecanoyl, n-C12:0) + phosphate  (cytosol)
   Genes: (YP_006780554.1 or O3K_19415) or (YP_006779476.1 or O3K_13950)

36. Phosphatidylserine syntase (n-C12:0), EC 2.7.8.8
   CDP-1,2-didodecanoylglycerol + L-serine => CMP + H+ + phosphatidylserine (didodecanoyl, n-C12:0)  (cytosol)
   Genes: O3K_06475

37. Phosphatidylserine decarboxylase (n-C12:0), EC 4.1.1.65
   H+ + phosphatidylserine (didodecanoyl, n-C12:0) => CO2 + phosphatidylethanolamine (didodecanoyl, n-C12:0)  (cytosol)
   Genes: O3K_22830 or YP_006781222.1

38. Lysophospholipase L1 (2-acylglycerophosphotidate, n-C12:0), EC 3.1.1.5
   1-acyl-sn-glycerol 3-phosphate(2-) + H2O => laurate + Glycerol 3-phosphate + H+  (cytosol)
   Genes: YP_006781592.1 or O3K_24730

39. glycerol-3-phosphate acyltransferase (C14:0), EC 2.3.1.15
   Glycerol 3-phosphate + Myristoyl-ACP (n-C14:0ACP) => 1-tetradecanoyl-sn-glycerol 3-phosphate + acyl carrier protein  (cytosol)
   Genes: (O3K_23650 or YP_006781379.1) or (O3K_15110 and O3K_03655)

40. 1-tetradecanoyl-sn-glycerol 3-phosphate O-acyltransferase (n-C14:0), EC 2.3.1.51
   1-tetradecanoyl-sn-glycerol 3-phosphate + Myristoyl-ACP (n-C14:0ACP) => acyl carrier protein + 1,2-ditetradecanoyl-sn-glycerol 3-phosphate  (cytosol)
   Genes: YP_006777498.1 or O3K_03840

41. Lysophospholipase L1 (2-acylglycerophosphotidate, n-C14:0), EC 3.1.1.5
   1-tetradecanoyl-sn-glycerol 3-phosphate + H2O => Glycerol 3-phosphate + H+ + tetradecanoate (n-C14:0)  (cytosol)
   Genes: O3K_24730 or YP_006781592.1

42. glycerol-3-phosphate acyltransferase (C14:1), EC 2.3.1.15
   Glycerol 3-phosphate + cis-tetradec-7-enoyl-[acyl-carrier protein] (n-C14:1) => 1-tetradec-7-enoyl-sn-glycerol 3-phosphate + acyl carrier protein  (cytosol)
   Genes: (YP_006781379.1 or O3K_23650) or (O3K_15110 and O3K_03655)

43. 1-tetradec-7-enoyl-sn-glycerol 3-phosphate O-acyltransferase (n-C14:1), EC 2.3.1.51
   1-tetradec-7-enoyl-sn-glycerol 3-phosphate + cis-tetradec-7-enoyl-[acyl-carrier protein] (n-C14:1) => acyl carrier protein + 1,2-ditetradec-7-enoyl-sn-glycerol 3-phosphate  (cytosol)
   Genes: O3K_03840 or YP_006777498.1

44. CDP-diacylglycerol synthetase (n-C14:1), EC 2.7.7.41
   CTP + H+ + 1,2-ditetradec-7-enoyl-sn-glycerol 3-phosphate => CDP-1,2-ditetradec-7-enoylglycerol + Diphosphate  (cytosol)
   Genes: O3K_13450 or O3K_20695

45. CDP-Diacylglycerol pyrophostatase (n-C14:1), EC 3.6.1.26
   CDP-1,2-ditetradec-7-enoylglycerol + H2O => CMP + 2 H+ + 1,2-ditetradec-7-enoyl-sn-glycerol 3-phosphate  (cytosol)
   Genes: O3K_24275 or YP_006781501.1

46. Phosphatidylglycerol synthase (n-C14:1), EC 2.7.8.5
   CDP-1,2-ditetradec-7-enoylglycerol + Glycerol 3-phosphate => CMP + H+ + Phosphatidylglycerophosphate (ditetradec-7-enoyl, n-C14:1)  (cytosol)
   Genes: O3K_10075 or O3K_13455

47. phosphatidylglycerol phosphate phosphatase (n-C14:1), EC 3.1.3.27
   H2O + Phosphatidylglycerophosphate (ditetradec-7-enoyl, n-C14:1) => Phosphatidylglycerol (ditetradec-7-enoyl, n-C14:1) + phosphate  (cytosol)
   Genes: (O3K_19415 or YP_006780554.1) or (YP_006779476.1 or O3K_13950)

48. Phosphatidylserine syntase (n-C14:1), EC 2.7.8.8
   CDP-1,2-ditetradec-7-enoylglycerol + L-serine => CMP + H+ + phosphatidylserine (ditetradec-7-enoyl, n-C14:1)  (cytosol)
   Genes: O3K_06475

49. Phosphatidylserine decarboxylase (n-C14:1), EC 4.1.1.65
   H+ + phosphatidylserine (ditetradec-7-enoyl, n-C14:1) => CO2 + phosphatidylethanolamine (ditetradec-7-enoyl, n-C14:1)  (cytosol)
   Genes: YP_006781222.1 or O3K_22830

50. Lysophospholipase L1 (2-acylglycerophosphotidate, n-C14:1), EC 3.1.1.5
   1-tetradec-7-enoyl-sn-glycerol 3-phosphate + H2O => Glycerol 3-phosphate + H+ + tetradecenoate (n-C14:1)  (cytosol)
   Genes: YP_006781592.1 or O3K_24730

51. glycerol-3-phosphate acyltransferase (C16:0), EC 2.3.1.15
   Glycerol 3-phosphate + Palmitoyl-ACP (n-C16:0ACP) => 1-hexadecanoyl-sn-glycerol 3-phosphate + acyl carrier protein  (cytosol)
   Genes: (O3K_23650 or YP_006781379.1) or (O3K_03655 and O3K_15110)

52. palmitoyl-1-acylglycerol-3-phosphate O-acyltransferase, EC 2.3.1.51
   1-hexadecanoyl-sn-glycerol 3-phosphate + Palmitoyl-CoA (n-C16:0CoA) => CoA + 1,2-dihexadecanoyl-sn-glycerol 3-phosphate  (cytosol)
   Genes: YP_006777498.1 or O3K_03840

53. CDP-diacylglycerol synthetase (n-C16:0), EC 2.7.7.41
   CTP + H+ + 1,2-dihexadecanoyl-sn-glycerol 3-phosphate => CDP-1,2-dihexadecanoylglycerol + Diphosphate  (cytosol)
   Genes: O3K_20695 or O3K_13450

54. CDP-Diacylglycerol pyrophostatase (n-C16:0), EC 3.6.1.26
   CDP-1,2-dihexadecanoylglycerol + H2O => CMP + 2 H+ + 1,2-dihexadecanoyl-sn-glycerol 3-phosphate  (cytosol)
   Genes: O3K_24275 or YP_006781501.1

55. Phosphatidylglycerol synthase (n-C16:0), EC 2.7.8.5
   CDP-1,2-dihexadecanoylglycerol + Glycerol 3-phosphate => CMP + H+ + Phosphatidylglycerophosphate (dihexadecanoyl, n-C16:0)  (cytosol)
   Genes: O3K_10075 or O3K_13455

56. phosphatidylglycerol phosphate phosphatase (n-C16:0), EC 3.1.3.27
   H2O + Phosphatidylglycerophosphate (dihexadecanoyl, n-C16:0) => Phosphatidylglycerol (dihexadecanoyl, n-C16:0) + phosphate  (cytosol)
   Genes: (O3K_19415 or YP_006780554.1) or (YP_006779476.1 or O3K_13950)

57. Phosphatidylserine syntase (n-C16:0), EC 2.7.8.8
   CDP-1,2-dihexadecanoylglycerol + L-serine => CMP + H+ + phosphatidylserine (dihexadecanoyl, n-C16:0)  (cytosol)
   Genes: O3K_06475

58. Phosphatidylserine decarboxylase (n-C16:0), EC 4.1.1.65
   H+ + phosphatidylserine (dihexadecanoyl, n-C16:0) => CO2 + phosphatidylethanolamine (dihexadecanoyl, n-C16:0)  (cytosol)
   Genes: YP_006781222.1 or O3K_22830

59. 1-hexadecanoyl-sn-glycerol 3-phosphate O-acyltransferase (n-C16:0), EC 2.3.1.51
   1-hexadecanoyl-sn-glycerol 3-phosphate + Palmitoyl-ACP (n-C16:0ACP) => acyl carrier protein + 1,2-dihexadecanoyl-sn-glycerol 3-phosphate  (cytosol)
   Genes: YP_006777498.1 or O3K_03840

60. Lysophospholipase L1 (2-acylglycerophosphotidate, n-C16:0), EC 3.1.1.5
   1-hexadecanoyl-sn-glycerol 3-phosphate + H2O => Glycerol 3-phosphate + H+ + Hexadecanoate (n-C16:0)  (cytosol)
   Genes: YP_006781592.1 or O3K_24730

61. glycerol-3-phosphate acyltransferase (C16:1), EC 2.3.1.15
   Glycerol 3-phosphate + cis-hexadec-9-enoyl-[acyl-carrier protein] (n-C16:1) => 1-hexadec-9-enoyl-sn-glycerol 3-phosphate + acyl carrier protein  (cytosol)
   Genes: (YP_006781379.1 or O3K_23650) or (O3K_03655 and O3K_15110)

62. 1-hexadec-7-enoyl-sn-glycerol 3-phosphate O-acyltransferase (n-C16:1), EC 2.3.1.51
   1-hexadec-9-enoyl-sn-glycerol 3-phosphate + cis-hexadec-9-enoyl-[acyl-carrier protein] (n-C16:1) => acyl carrier protein + 1,2-dihexadec-9-enoyl-sn-glycerol 3-phosphate  (cytosol)
   Genes: YP_006777498.1 or O3K_03840

63. CDP-diacylglycerol synthetase (n-C16:1), EC 2.7.7.41
   CTP + H+ + 1,2-dihexadec-9-enoyl-sn-glycerol 3-phosphate => CDP-1,2-dihexadec-9-enoylglycerol + Diphosphate  (cytosol)
   Genes: O3K_13450 or O3K_20695

64. CDP-Diacylglycerol pyrophostatase (n-C16:1), EC 3.6.1.26
   CDP-1,2-dihexadec-9-enoylglycerol + H2O => CMP + 2 H+ + 1,2-dihexadec-9-enoyl-sn-glycerol 3-phosphate  (cytosol)
   Genes: O3K_24275 or YP_006781501.1

65. Phosphatidylglycerol synthase (n-C16:1), EC 2.7.8.5
   CDP-1,2-dihexadec-9-enoylglycerol + Glycerol 3-phosphate => CMP + H+ + Phosphatidylglycerophosphate (dihexadec-9-enoyl, n-C16:1)  (cytosol)
   Genes: O3K_10075 or O3K_13455

66. phosphatidylglycerol phosphate phosphatase (n-C16:1), EC 3.1.3.27
   H2O + Phosphatidylglycerophosphate (dihexadec-9-enoyl, n-C16:1) => Phosphatidylglycerol (dihexadec-9-enoyl, n-C16:1) + phosphate  (cytosol)
   Genes: (YP_006780554.1 or O3K_19415) or (YP_006779476.1 or O3K_13950)

67. Phosphatidylserine syntase (n-C16:1), EC 2.7.8.8
   CDP-1,2-dihexadec-9-enoylglycerol + L-serine => CMP + H+ + phosphatidylserine (dihexadec-9-enoyl, n-C16:1)  (cytosol)
   Genes: O3K_06475

68. Phosphatidylserine decarboxylase (n-C16:1), EC 4.1.1.65
   H+ + phosphatidylserine (dihexadec-9-enoyl, n-C16:1) => CO2 + phosphatidylethanolamine (dihexadec-9enoyl, n-C16:1)  (cytosol)
   Genes: O3K_22830 or YP_006781222.1

69. Lysophospholipase L1 (2-acylglycerophosphotidate, n-C16:1), EC 3.1.1.5
   1-hexadec-9-enoyl-sn-glycerol 3-phosphate + H2O => Glycerol 3-phosphate + H+ + Hexadecenoate (n-C16:1)  (cytosol)
   Genes: YP_006781592.1 or O3K_24730

70. glycerol-3-phosphate acyltransferase (C18:0), EC 2.3.1.15
   Glycerol 3-phosphate + Octadecanoyl-ACP (n-C18:0ACP) => 1-octadecanoyl-sn-glycerol 3-phosphate + acyl carrier protein  (cytosol)
   Genes: (O3K_23650 or YP_006781379.1) or (O3K_15110 and O3K_03655)

71. stearoyl-1-acylglycerol-3-phosphate O-acyltransferase, EC 2.3.1.51
   1-octadecanoyl-sn-glycerol 3-phosphate + Stearoyl-CoA (n-C18:0CoA) => CoA + 1,2-dioctadecanoyl-sn-glycerol 3-phosphate  (cytosol)
   Genes: O3K_03840 or YP_006777498.1

72. CDP-diacylglycerol synthetase (n-C18:0), EC 2.7.7.41
   CTP + H+ + 1,2-dioctadecanoyl-sn-glycerol 3-phosphate => CDP-1,2-dioctadecanoylglycerol + Diphosphate  (cytosol)
   Genes: O3K_20695 or O3K_13450

73. CDP-Diacylglycerol pyrophostatase (n-C18:0), EC 3.6.1.26
   CDP-1,2-dioctadecanoylglycerol + H2O => CMP + 2 H+ + 1,2-dioctadecanoyl-sn-glycerol 3-phosphate  (cytosol)
   Genes: YP_006781501.1 or O3K_24275

74. Phosphatidylglycerol synthase (n-C18:0), EC 2.7.8.5
   CDP-1,2-dioctadecanoylglycerol + Glycerol 3-phosphate => CMP + H+ + Phosphatidylglycerophosphate (dioctadecanoyl, n-C18:0)  (cytosol)
   Genes: O3K_10075 or O3K_13455

75. phosphatidylglycerol phosphate phosphatase (n-C18:0), EC 3.1.3.27
   H2O + Phosphatidylglycerophosphate (dioctadecanoyl, n-C18:0) => Phosphatidylglycerol (dioctadecanoyl, n-C18:0) + phosphate  (cytosol)
   Genes: (YP_006780554.1 or O3K_19415) or (O3K_13950 or YP_006779476.1)

76. Phosphatidylserine syntase (n-C18:0), EC 2.7.8.8
   CDP-1,2-dioctadecanoylglycerol + L-serine => CMP + H+ + phosphatidylserine (dioctadecanoyl, n-C18:0)  (cytosol)
   Genes: O3K_06475

77. Phosphatidylserine decarboxylase (n-C18:0), EC 4.1.1.65
   H+ + phosphatidylserine (dioctadecanoyl, n-C18:0) => CO2 + phosphatidylethanolamine (dioctadecanoyl, n-C18:0)  (cytosol)
   Genes: YP_006781222.1 or O3K_22830

78. 1-octadecanoyl-sn-glycerol 3-phosphate O-acyltransferase (n-C18:0), EC 2.3.1.51
   1-octadecanoyl-sn-glycerol 3-phosphate + Octadecanoyl-ACP (n-C18:0ACP) => acyl carrier protein + 1,2-dioctadecanoyl-sn-glycerol 3-phosphate  (cytosol)
   Genes: O3K_03840 or YP_006777498.1

79. Lysophospholipase L1 (2-acylglycerophosphotidate, n-C18:0), EC 3.1.1.5
   1-octadecanoyl-sn-glycerol 3-phosphate + H2O => Glycerol 3-phosphate + H+ + octadecanoate (n-C18:0)  (cytosol)
   Genes: O3K_24730 or YP_006781592.1

80. glycerol-3-phosphate acyltransferase (C18:1), EC 2.3.1.15
   Glycerol 3-phosphate + cis-octadec-11-enoyl-[acyl-carrier protein] (n-C18:1) => 1-octadec-11-enoyl-sn-glycerol 3-phosphate + acyl carrier protein  (cytosol)
   Genes: (YP_006781379.1 or O3K_23650) or (O3K_03655 and O3K_15110)

81. 1-octadec-7-enoyl-sn-glycerol 3-phosphate O-acyltransferase (n-C18:1), EC 2.3.1.51
   1-octadec-11-enoyl-sn-glycerol 3-phosphate + cis-octadec-11-enoyl-[acyl-carrier protein] (n-C18:1) => acyl carrier protein + 1,2-dioctadec-11-enoyl-sn-glycerol 3-phosphate  (cytosol)
   Genes: YP_006777498.1 or O3K_03840

82. CDP-diacylglycerol synthetase (n-C18:1), EC 2.7.7.41
   CTP + H+ + 1,2-dioctadec-11-enoyl-sn-glycerol 3-phosphate => CDP-1,2-dioctadec-11-enoylglycerol + Diphosphate  (cytosol)
   Genes: O3K_13450 or O3K_20695

83. CDP-Diacylglycerol pyrophostatase (n-C18:1), EC 3.6.1.26
   CDP-1,2-dioctadec-11-enoylglycerol + H2O => CMP + 2 H+ + 1,2-dioctadec-11-enoyl-sn-glycerol 3-phosphate  (cytosol)
   Genes: YP_006781501.1 or O3K_24275

84. Phosphatidylglycerol synthase (n-C18:1), EC 2.7.8.5
   CDP-1,2-dioctadec-11-enoylglycerol + Glycerol 3-phosphate => CMP + H+ + Phosphatidylglycerophosphate (dioctadec-11-enoyl, n-C18:1)  (cytosol)
   Genes: O3K_10075 or O3K_13455

85. phosphatidylglycerol phosphate phosphatase (n-C18:1), EC 3.1.3.27
   H2O + Phosphatidylglycerophosphate (dioctadec-11-enoyl, n-C18:1) => Phosphatidylglycerol (dioctadec-11-enoyl, n-C18:1) + phosphate  (cytosol)
   Genes: (O3K_19415 or YP_006780554.1) or (YP_006779476.1 or O3K_13950)

86. Phosphatidylserine syntase (n-C18:1), EC 2.7.8.8
   CDP-1,2-dioctadec-11-enoylglycerol + L-serine => CMP + H+ + phosphatidylserine (dioctadec-11-enoyl, n-C18:1)  (cytosol)
   Genes: O3K_06475

87. Phosphatidylserine decarboxylase (n-C18:1), EC 4.1.1.65
   H+ + phosphatidylserine (dioctadec-11-enoyl, n-C18:1) => CO2 + phosphatidylethanolamine (dioctadec-11-enoyl, n-C18:1)  (cytosol)
   Genes: YP_006781222.1 or O3K_22830

88. Lysophospholipase L1 (2-acylglycerophosphotidate, n-C18:1), EC 3.1.1.5
   1-octadec-11-enoyl-sn-glycerol 3-phosphate + H2O => Glycerol 3-phosphate + H+ + octadecenoate (n-C18:1)  (cytosol)
   Genes: YP_006781592.1 or O3K_24730

89. anteisopentadecanoyl-glycerol-3-phosphate O-acyltransferase, EC 2.3.1.15
   fa4coa,Anteiso-C15:0 CoA Anteisopentadecanoyl-CoA + Glycerol 3-phosphate + H+ => 1-anteisopentadecanoyl-sn-glycerol 3-phosphate (12-methyl-tetradecanoyl, anteiso-C15) + CoA  (cytosol)
   Genes: (YP_006781379.1 or O3K_23650) or (O3K_03655 and O3K_15110)

90. anteisopentadecanoyl-1-acylglycerol-3-phosphate O-acyltransferase, EC 2.3.1.51
   1-anteisopentadecanoyl-sn-glycerol 3-phosphate (12-methyl-tetradecanoyl, anteiso-C15) + fa4coa,Anteiso-C15:0 CoA Anteisopentadecanoyl-CoA => CoA + H+ + 1,2-dianteisopentadecanoyl-sn-glycerol 3-phosphate (12-methyl-tetradecanoyl, anteiso-C15)  (cytosol)
   Genes: YP_006777498.1 or O3K_03840

91. anteisopentadecanoyl-phosphatidate cytidylyltransferase, EC 2.7.7.41
   CTP + H+ + 1,2-dianteisopentadecanoyl-sn-glycerol 3-phosphate (12-methyl-tetradecanoyl, anteiso-C15) => CDP-1,2-dianteisopentadecanoylglycerol (12-methyl-tetradecanoyl, anteiso-C15) + Diphosphate  (cytosol)
   Genes: O3K_20695 or O3K_13450

92. anteisopentadecanoyl-CDPdiacylglycerolsn-glycerol-3-phosphate 3-phosphatidyltransferase, EC 2.7.8.5
   CDP-1,2-dianteisopentadecanoylglycerol (12-methyl-tetradecanoyl, anteiso-C15) + Glycerol 3-phosphate => CMP + H+ + Phosphatidylglycerophosphate (12-methyl-tetradecanoyl, anteiso-C15)  (cytosol)
   Genes: O3K_10075 or O3K_13455

93. anteisopentadecanoyl-Phosphatidylglycerophosphate phosphohydrolase, EC 3.1.3.27
   H2O + Phosphatidylglycerophosphate (12-methyl-tetradecanoyl, anteiso-C15) => Phosphatidylglycerol (12-methyl-tetradecanoyl, anteiso-C15) + phosphate  (cytosol)
   Genes: (YP_006780554.1 or O3K_19415) or (YP_006779476.1 or O3K_13950)

94. anteisopentadecanoyl-CDPdiacylglycerol-serine O-phosphatidyltransferase, EC 2.7.8.8
   CDP-1,2-dianteisopentadecanoylglycerol (12-methyl-tetradecanoyl, anteiso-C15) + L-serine => CMP + H+ + Phosphatidylserine (12-methyl-tetradecanoyl, anteiso-C15)  (cytosol)
   Genes: O3K_06475

95. anteisopentadecanoyl-phosphatidylserine decarboxylase, EC 4.1.1.65
   H+ + Phosphatidylserine (12-methyl-tetradecanoyl, anteiso-C15) => CO2 + Phosphatidylethanolamine (12-methyl-tetradecanoyl, anteiso-C15)  (cytosol)
   Genes: YP_006781222.1 or O3K_22830

96. anteisoheptadecanoyl-glycerol-3-phosphate O-acyltransferase, EC 2.3.1.15
   fa12coa,Anteiso-C17:0 CoA Anteisoheptadecanoyl-CoA + Glycerol 3-phosphate => 1-anteisoheptadecanoyl-sn-glycerol 3-phosphate (14-methyl-hexadecanoyl, anteiso-C17) + CoA  (cytosol)
   Genes: (O3K_23650 or YP_006781379.1) or (O3K_03655 and O3K_15110)

97. anteisoheptadecanoyl-1-acylglycerol-3-phosphate O-acyltransferase, EC 2.3.1.51
   1-anteisoheptadecanoyl-sn-glycerol 3-phosphate (14-methyl-hexadecanoyl, anteiso-C17) + fa12coa,Anteiso-C17:0 CoA Anteisoheptadecanoyl-CoA => CoA + 1,2-dianteisoheptadecanoyl-sn-glycerol 3-phosphate (14-methyl-hexadecanoyl, anteiso-C17)  (cytosol)
   Genes: YP_006777498.1 or O3K_03840

98. anteisoheptadecanoyl-phosphatidate cytidylyltransferase, EC 2.7.7.41
   CTP + H+ + 1,2-dianteisoheptadecanoyl-sn-glycerol 3-phosphate (14-methyl-hexadecanoyl, anteiso-C17) => CDP-1,2-dianteisoheptadecanoylglycerol (14-methyl-hexadecanoyl, anteiso-C17) + Diphosphate  (cytosol)
   Genes: O3K_13450 or O3K_20695

99. anteisoheptadecanoyl-CDPdiacylglycerolsn-glycerol-3-phosphate 3-phosphatidyltransferase, EC 2.7.8.5
   CDP-1,2-dianteisoheptadecanoylglycerol (14-methyl-hexadecanoyl, anteiso-C17) + Glycerol 3-phosphate => CMP + H+ + Phosphatidylglycerophosphate (14-methyl-hexadecanoyl, anteiso-C17)  (cytosol)
   Genes: O3K_10075 or O3K_13455

100. anteisoheptadecanoyl-Phosphatidylglycerophosphate phosphohydrolase, EC 3.1.3.27
   H2O + Phosphatidylglycerophosphate (14-methyl-hexadecanoyl, anteiso-C17) => Phosphatidylglycerol (14-methyl-hexadecanoyl, anteiso-C17) + phosphate  (cytosol)
   Genes: (YP_006780554.1 or O3K_19415) or (O3K_13950 or YP_006779476.1)

101. anteisoheptadecanoyl-CDPdiacylglycerol-serine O-phosphatidyltransferase, EC 2.7.8.8
   CDP-1,2-dianteisoheptadecanoylglycerol (14-methyl-hexadecanoyl, anteiso-C17) + L-serine => CMP + H+ + Phosphatidylserine (14-methyl-hexadecanoyl, anteiso-C17)  (cytosol)
   Genes: O3K_06475

102. anteisoheptadecanoyl-phosphatidylserine decarboxylase, EC 4.1.1.65
   H+ + Phosphatidylserine (14-methyl-hexadecanoyl, anteiso-C17) => CO2 + Phosphatidylethanolamine (14-methyl-hexadecanoyl, anteiso-C17)  (cytosol)
   Genes: YP_006781222.1 or O3K_22830

103. isotetradecanoyl-glycerol-3-phosphate O-acyltransferase, EC 2.3.1.15
   Glycerol 3-phosphate + H+ + fa1coa,Iso-C14:0 CoA Isotetradecanoyl-CoA => 1-isotetradecanoyl-sn-glycerol 3-phosphate (12-methyl-tridecanoyl, iso-C14) + CoA  (cytosol)
   Genes: (YP_006781379.1 or O3K_23650) or (O3K_15110 and O3K_03655)

Subsystem: Glycerophospholipid metabolism